AGORA 1.03 Prevotella nanceiensis DSM 19126: genome-scale metabolic model of Prevotella nanceiensis DSM 19126
AGORA reconstructs the metabolism of human gut microbes semi-automatically (Magnusdottir et al. 2017, PMID 27893703).

The model has 994 reactions, 924 metabolites and 495 genes. Metabolites by compartment: cytosol 827, extracellular space 97.

Subsystems (reactions, genes):
- Fatty acid synthesis: 123, 8
- Glycerophospholipid metabolism: 111, 15
- Exchange/demand reaction: 106, 104
- Transport, extracellular: 101, 26
- Nucleotide interconversion: 67, 28
- Cell wall biosynthesis: 30, 17
- Lipopolysaccharide biosynthesis: 30, 11
- Folate metabolism: 26, 19
- Glycolysis/gluconeogenesis: 25, 25
- Peptide metabolism: 18, 4
- Ubiquinone and other terpenoid-quinone biosynthesis: 17, 10
- Vitamin B2 metabolism: 15, 14
- NAD metabolism: 15, 14
- Starch and sucrose metabolism: 14, 11
- Pyrimidine synthesis: 14, 16
- Citric acid cycle: 14, 15
- Arginine and proline metabolism: 13, 9
- Aminosugar metabolism: 13, 19
- Purine synthesis: 12, 10
- Pyrimidine catabolism: 12, 10
- Pentose phosphate pathway: 12, 10
- Terpenoid backbone biosynthesis: 11, 8
- CoA synthesis: 10, 9
- Methionine and cysteine metabolism: 10, 5
- Reactions with no subsystem: 10, 22
- Phenylalanine metabolism: 10, 12
- Purine catabolism: 9, 9
- Pyruvate metabolism: 9, 9
- Vitamin B6 metabolism: 9, 8
- Propanoate metabolism: 8, 8
- Vitamin B12 metabolism: 8, 2
- Fructose and mannose metabolism: 8, 9
- Pentose and glucuronate interconversions: 7, 7
- Alanine and aspartate metabolism: 7, 7
- Thiamine metabolism: 7, 6
- Glycine, serine, alanine, and threonine metabolism: 7, 8
- Valine, leucine, and isoleucine metabolism: 7, 2
- Galactose metabolism: 6, 7
- Plant polysaccharide degradation: 6, 4
- Lysine metabolism: 4, 1
- Nucleotide salvage pathway: 4, 3
- Tryptophan metabolism: 4, 4
- Glutamate metabolism: 4, 5
- Fatty acid oxidation: 3, 4
- Glutathione metabolism: 3, 5
- Aminobenzoate degradation: 2, 3
- beta-Alanine metabolism: 2, 2
- Biotin metabolism: 2, 2
- Heme synthesis: 2, 2
- Cholesterol metabolism: 2, 2
- Histidine metabolism: 2, 3
- Nucleotide sugar metabolism: 2, 2
- Urea cycle: 2, 1
- Glyoxylate and dicarboxylate metabolism: 2, 2
- Miscellaneous: 2, 0
- Nitrogen metabolism: 2, 2
- Others: 2, 2
- ROS detoxification: 2, 3
- Ascorbate and aldarate metabolism: 1, 1
- tRNA Charging: 1, 1
- Tetrahydrobiopterin metabolism: 1, 1
- Squalene and cholesterol synthesis: 1, 2
- O-Glycan degradation: 1, 2
- Oxidative phosphorylation: 1, 0
- Sulfur metabolism: 1, 1
- Tyrosine metabolism: 1, 2
- Unassigned: 1, 1

Biomass reaction biomass254: 0.0030965 10-Formyltetrahydrofolate + 0.0030965 2-Demethylmenaquinone 8 + 0.0030965 5-Methyltetrahydrofolate + 0.0030965 acyl carrier protein + 0.025011 Peptidoglycan polymer (n subunits) + 0.0030965 Adenosylcobalamin + 0.42793 L-alanine + 0.0030965 S-Adenosyl-L-methionine + 0.2467 L-argininium(1+) + 0.20083 L-asparagine + 0.20083 L-aspartate(1-) + 40.1102 ATP + 0.0030965 calcium(2+) + 0.0030965 Chloride + 0.010648 cardiolipin (tetraoctadecanoyl, n-C18:0) + 0.010648 cardiolipin (14-methyl-hexadecanoyl, anteiso-C17) + 0.010648 cardiolipin (15-methyl-hexadecanoyl, iso-C17) + 0.0030965 Coenzyme A + 0.0030965 Co2+ + 0.025011 core oligosaccharide lipid A + 0.084104 CTP + 0.0030965 Cu2+ + 0.076146 L-cysteine + 0.019754 dATP + 0.012291 dCTP + 0.012291 dGTP + DNA replication + 0.019754 dTTP + 0.0030965 Flavin adenine dinucleotide oxidized + 0.0030965 Fe2+ + 0.0030965 Fe3+ + 0.21909 L-glutamine + 0.21909 L-glutamate(1-) + 0.50987 Glycine + 0.0030965 Reduced glutathione + 0.13541 GTP + 35.5403 Water + 0.079264 L-histidine + 0.2418 L-isoleucine + 0.0030965 potassium + 0.37539 L-leucine + 0.28544 L-lysinium(1+) + 0.1278 L-methionine + 0.0030965 magnesium + 0.0030965 Mn2+ + 0.0030965 Menaquinone 8 + 0.0030965 Nicotinamide adenine dinucleotide + 0.0030965 Nicotinamide adenine dinucleotide phosphate + 0.010648 phosphatidylethanolamine (dioctadecanoyl, n-C18:0) + 0.010648 Phosphatidylethanolamine (14-methyl-hexadecanoyl, anteiso-C17) + 0.010648 Phosphatidylethanolamine (15-methyl-hexadecanoyl, iso-C17) + 0.010648 Phosphatidylglycerol (dioctadecanoyl, n-C18:0) + 0.010648 Phosphatidylglycerol (14-methyl-hexadecanoyl, anteiso-C17) + 0.010648 Phosphatidylglycerol (15-methyl-hexadecanoyl, iso-C17) + 0.15452 L-phenylalanine + 0.0030965 Protoheme + 0.18435 L-proline + Protein biosynthesis + 0.0030965 Putrescine + 0.0030965 Pyridoxal 5-phosphate + 0.0030965 Ubiquinone-8 + 0.0030965 Riboflavin + RNA transcription + 0.17946 L-serine + 0.0030965 Siroheme + 0.0030965 sulfate + 0.0030965 Spermidine + 0.0030965 5,6,7,8-Tetrahydrofolate + 0.0030965 Thiamine diphosphate + 0.21107 L-threonine + 0.047202 L-tryptophan + 0.12068 L-tyrosine + 0.025011 Undecaprenyl diphosphate + 0.090832 UTP + 0.35223 L-valine + 0.0030965 Zinc => 0.025011 Peptidoglycan polymer (n-1 subunits) + 40 ADP + 0.0030965 apoprotein + Produced biomass + 0.0030965 Cobinamide + 0.0030965 5,6-Dimethylbenzimidazole + 40 proton + 39.9969 hydrogenphosphate + 0.48461 Diphosphate